Organism: Homo sapiens
Category: Metabolite Pathway / Metabolic

Summary
A triglyceride (TG, triacylglycerol, TAG, or triacylglyceride) is an ester derived from glycerol and three fatty acids. Triglycerides are the main constituents of body fat in humans and other animals, as well as vegetable fat. They are also present in the blood to enable the bidirectional transference of adipose fat and blood glucose from the liver, and are a major component of human skin oils. (Wikipedia) De novo biosynthesis of triglycerides is also known as the phosphatidic acid pathway, and it is mainly associated with the liver and adipose tissue. All membrane-localized enzymes are coloured dark green in the image. First, dihydroxyacetone phosphate (or glycerone phosphate) from glycolysis is used by the cytosolic enzyme glycerol-3-phosphate dehydrogenase [NAD(+)] to synthesize sn-glycerol 3-phosphate. Second, the mitochondrial outer membrane enzyme glycerol-3-phosphate acyltransferase esterifies an acyl-group to the sn-1 position of sn-glycerol 3-phosphate to form 1-acyl-sn-glycerol 3-phosphate (lysophosphatidic acid or LPA). The next three steps are localized to the endoplasmic reticulum membrane. The enzyme 1-acyl-sn-glycerol-3-phosphate acyltransferase converts LPA into phosphatidic acid (1,2-diacyl-sn-glycerol 3-phosphate) by esterifying an acyl-group to the sn-2 position of the glycerol backbone. Next, magnesium-dependent phosphatidate phosphatase catalyzes the conversion of phosphatidic acid into diacylglycerol. Last, the enzyme diacylglycerol O-acyltransferase synthesizes triacylglycerol from diacylglycerol and a fatty acyl-CoA.

Reactions and transport
1. NADH + Dihydroxyacetone phosphate + Hydrogen Ion => NAD + Glycerol 3-phosphate; enzyme: Glycerol-3-phosphate dehydrogenase [NAD(+)], cytoplasmic (GPD1)
2. Palmitoleyl-CoA + Glycerol 3-phosphate => Coenzyme A + LPA(16:1(9Z)/0:0); enzyme: Glycerol-3-phosphate acyltransferase 1, mitochondrial (GPAM)
3. LPA(16:1(9Z)/0:0) + Pentadecanoyl-CoA => Coenzyme A + PA(16:1(9Z)/15:0); enzyme: 1-acyl-sn-glycerol-3-phosphate acyltransferase alpha (AGPAT1)
4. Water + PA(16:1(9Z)/15:0) => DG(16:1(9Z)/15:0/0:0) + Phosphate; enzyme: Phosphatidate phosphatase LPIN1 (LPIN1)
5. DG(16:1(9Z)/15:0/0:0) + Oleoyl-CoA => Coenzyme A + TG(16:1(9Z)/15:0/18:1(9Z)); enzyme: Diacylglycerol O-acyltransferase 1 (DGAT1)

Linked pathways
Glycolysis via Dihydroxyacetone phosphate

Proteins
Glycerol-3-phosphate acyltransferase 1, mitochondrial (GPAM, Q9HCL2); Glycerol-3-phosphate dehydrogenase [NAD(+)], cytoplasmic (GPD1, P21695); 1-acyl-sn-glycerol-3-phosphate acyltransferase alpha (AGPAT1, Q99943); Diacylglycerol O-acyltransferase 1 (DGAT1, O75907); Phosphatidate phosphatase LPIN1 (LPIN1, Q14693)

Metabolites
Coenzyme A; DG(16:1(9Z)/15:0/0:0); Dihydroxyacetone phosphate; Glycerol 3-phosphate; Hydrogen Ion; LPA(16:1(9Z)/0:0); NAD; NADH; Oleoyl-CoA; PA(16:1(9Z)/15:0); Palmitoleyl-CoA; Pentadecanoyl-CoA; Phosphate; TG(16:1(9Z)/15:0/18:1(9Z)); Water

References
PMID 18238778, PMID 21873652, PMID 16214399, PMID 8944226, PMID 24549054, PMID 7772607, PMID 14702039, PMID 17974005

Pathway: De Novo Triacylglycerol Biosynthesis TG(16:1(9Z)/15:0/18:1(9Z)) (SMP0021197, PW022072)